KBase model GCF_000007845.1: genome-scale metabolic model of Bacillus anthracis str. Ames

The model has 1393 reactions, 1203 metabolites and 1058 genes. Metabolites by compartment: cytosol 1076, extracellular space 127.
The model file names no subsystems; reactions are grouped by the subsystem or pathway that their identifiers have in BiGG, VMH, KEGG or MetaCyc, so a group may be only a fragment of its pathway.

Subsystems (reactions, genes):
- Reactions with no subsystem: 270, 239
- Exchange and demand reactions: 130, 0
- Glycerophospholipid metabolism: 105, 24
- Transport: 87, 132
- Pyrimidine metabolism: 60, 48
- Purine metabolism: 59, 48
- Transport, Inner Membrane: 41, 60
- Arginine and proline metabolism: 32, 32
- Fatty acid biosynthesis: 29, 21
- Cysteine and methionine metabolism: 26, 32
- Glycolysis / Gluconeogenesis: 23, 33
- Glycine, serine and threonine metabolism: 23, 52
- Valine, leucine and isoleucine degradation: 22, 17
- Porphyrin and chlorophyll metabolism: 22, 18
- Phenylalanine, tyrosine and tryptophan biosynthesis: 19, 20
- Fatty acid elongation: 17, 6
- Ubiquinone and other terpenoid-quinone biosynthesis: 17, 16
- Pentose phosphate pathway: 17, 19
- Histidine metabolism: 16, 18
- Folate biosynthesis: 15, 13
- Alanine, aspartate and glutamate metabolism: 15, 29
- Glyoxylate and dicarboxylate metabolism: 13, 20
- Terpenoid backbone biosynthesis: 13, 11
- Propanoate metabolism: 13, 13
- Inorganic Ion Transport and Metabolism: 12, 19
- Nicotinate and nicotinamide metabolism: 12, 14
- Citrate cycle (TCA cycle): 11, 10
- Pantothenate and CoA biosynthesis: 11, 13
- Amino sugar and nucleotide sugar metabolism: 11, 15
- Oxidative Phosphorylation: 10, 25
- Lysine biosynthesis: 9, 6
- Riboflavin metabolism: 9, 5
- Valine, leucine and isoleucine biosynthesis: 9, 8
- Pyruvate metabolism: 8, 15
- Thiamine metabolism: 8, 7
- One carbon pool by folate: 8, 6
- Peptidoglycan biosynthesis: 7, 7
- Alternate Carbon Metabolism: 7, 4
- Streptomycin biosynthesis: 6, 7
- Vitamin B6 metabolism: 6, 6
- Transport, extracellular: 6, 8
- beta-Alanine metabolism: 5, 7
- Phenylalanine metabolism: 5, 7
- Tryptophan metabolism: 5, 6
- Nitrogen metabolism: 5, 5
- Inositol phosphate metabolism: 5, 4
- Cofactor and Prosthetic Group Biosynthesis: 4, 9
- Starch and sucrose metabolism: 4, 5
- Lysine degradation: 4, 7
- Fructose and mannose metabolism: 4, 3
- Fatty Acid Degradation: 4, 7
- Sulfur metabolism: 4, 3
- Galactose metabolism: 4, 7
- Butanoate metabolism: 4, 11
- Glycerolipid metabolism: 4, 7
- Methane metabolism: 3, 4
- Transport, Vacuolar: 3, 6
- D-Alanine metabolism: 3, 4
- Citric Acid Cycle: 3, 4
- D-Glutamine and D-glutamate metabolism: 3, 4
- Biotin metabolism: 3, 4
- Biosynthesis of siderophore group nonribosomal peptides: 2, 6
- Benzoate degradation: 2, 3
- glycerol-3-phosphate to cytochrome bo oxidase electron transfer: 2, 1
- Ascorbate and aldarate metabolism: 2, 1
- Taurine and hypotaurine metabolism: 2, 2
- Naphthalene degradation: 2, 3
- Phosphonate and phosphinate metabolism: 2, 2
- Transport, Outer Membrane Porin: 2, 3
- Carbon fixation in photosynthetic organisms: 2, 3
- Aminobenzoate degradation: 2, 3
- Pentose and glucuronate interconversions: 2, 5
- Transport, periplasmatic: 2, 10
- superpathway of chorismate metabolism: 2, 1
- Glutathione metabolism: 2, 6
- adenosylcobalamin biosynthesis II (aerobic): 2, 2
- aerobic respiration I (cytochrome c): 2, 9
- Synthesis and degradation of ketone bodies: 2, 2
- long-chain fatty acid activation: 2, 6
- S-adenosyl-L-methionine cycle I: 1, 1
- (aminomethyl)phosphonate degradation: 1, 1
- Methionine Metabolism: 1, 1
- Cysteine Metabolism: 1, 2
- spermine and spermidine degradation I: 1, 1
- Purine and Pyrimidine Biosynthesis: 1, 2
- poly(ribitol phosphate) wall teichoic acid biosynthesis I (B. subtilis): 1, 2
- glycerol degradation I: 1, 1
- Teichoic acid biosynthesis: 1, 2
- superpathway of phospholipid biosynthesis I (bacteria): 1, 3
- Peptidoglycan Metabolism: 1, 1
- 1,3-propanediol biosynthesis (engineered): 1, 1
- Lipoic acid metabolism: 1, 1
- superoxide radicals degradation: 1, 4
- TCA cycle VII (acetate-producers): 1, 1
- Oxidoreduction of electron transfer metabolites: 1, 11
- rubber biosynthesis: 1, 1
- formaldehyde oxidation II (glutathione-dependent): 1, 1
- molybdenum cofactor biosynthesis: 1, 1
- heterolactic fermentation: 1, 2
- ATP biosynthesis: 1, 9
- Carbohydrates and related molecules: 1, 1
- acetoin degradation: 1, 4
- ophiobolin F biosynthesis: 1, 2
- enterobacterial common antigen biosynthesis: 1, 1
- Quinone Biosynthesis: 1, 2
- Methionine and cysteine metabolism: 1, 1
- Valine, leucine, and isoleucine metabolism: 1, 2
- Central Metabolism: 1, 2
- Carbon fixation pathways in prokaryotes: 1, 3
- superpathway of cytosolic glycolysis (plants), pyruvate dehydrogenase and TCA cycle: 1, 2
- Channel-type facilitator: 1, 2
- Styrene degradation: 1, 1
- Inositol Metabolism: 1, 1
- Nucleotide Metabolism: 1, 1
- arsenic detoxification (mammals): 1, 3
- superpathway of histidine, purine, and pyrimidine biosynthesis: 1, 2
- sedoheptulose bisphosphate bypass: 1, 1
- pyruvate fermentation to ethanol II: 1, 1
- pentose phosphate pathway (oxidative branch) I: 1, 2
- Fatty acid activation: 1, 6
- Fatty acid synthesis: 1, 0
- trehalose biosynthesis I: 1, 0
- L-lysine biosynthesis I: 1, 0

Biomass reaction GramPositiveBiomass auto biomass: 41.2914 ATP + 0.00793966 NAD + 0.00793966 NADP + 0.00793966 CoA + 0.00793966 FAD + 0.00793966 Pyridoxal phosphate + 0.00793966 S-Adenosyl-L-methionine + 0.261005 L-Glutamate + 0.00793966 Heme + 0.00793966 Mn2+ + 0.409331 Glycine + 0.00793966 Zn2+ + 0.267561 L-Alanine + 0.0424026 GTP + 0.323695 L-Lysine + 0.148326 L-Aspartate + 0.00793966 GSH + 0.00793966 Sulfate + 0.193398 L-Arginine + 0.0261242 CTP + 0.261005 L-Glutamine + 0.216753 L-Serine + 0.00793966 TPP + 0.00793966 Cu2+ + 0.113498 L-Methionine + 0.0282247 UTP + 0.00793966 Ca2+ + 0.0544956 L-Tryptophan + 0.176189 L-Phenylalanine + 41.257 H+ + 0.11104 L-Tyrosine + 0.056954 L-Cysteine + 0.00793966 Tetrahydrofolate + 0.00793966 Cl- + 0.34746 L-Leucine + 0.0173628 dATP + 0.00793966 Putrescine + 0.0819482 L-Histidine + 0.161028 L-Proline + 0.148326 L-Asparagine + 0.00793966 Co2+ + 0.307716 L-Valine + 0.186842 L-Threonine + 0.00793966 Calomide + 0.00793966 10-Formyltetrahydrofolate + 0.00793966 K+ + 0.00793966 Riboflavin + 0.00951461 dGTP + 0.00793966 Mg + 0.00793966 Spermidine + 0.270429 L-Isoleucine + 0.00793966 5-Methyltetrahydrofolate + 0.00951461 dCTP + 0.0173628 TTP + 0.00793966 Siroheme + 0.00180606 Bactoprenyl diphosphate + 0.00793966 Fe2+ + 0.00793966 fe3 + 0.00180606 tcam + 0.00793966 ACP + 0.00793966 2-Demethylmenaquinone 8 + 0.00793966 Menaquinone 8 + 0.00858713 phosphatidylethanolamine dioctadecanoyl + 0.00858713 Phosphatidylglycerol dioctadecanoyl + 0.00793966 Ubiquinone-8 + 0.00180606 Peptidoglycan polymer (n subunits) + 0.00180606 glycerol teichoic acid (n=45), linked, unsubstituted + 0.00180606 glycerol teichoic acid (n=45), linked, D-ala substituted + 0.00180606 glycerol teichoic acid (n=45), linked, glucose substituted + 0.00858713 Diisoheptadecanoylphosphatidylethanolamine + 0.00858713 Dianteisoheptadecanoylphosphatidylethanolamine + 0.00858713 Diisoheptadecanoylphosphatidylglycerol + 0.00858713 Dianteisoheptadecanoylphosphatidylglycerol + 0.00180606 Stearoyllipoteichoic acid (n=24), linked, unsubstituted + 0.00180606 Isoheptadecanoyllipoteichoic acid (n=24), linked, unsubstituted + 0.00180606 Anteisoheptadecanoyllipoteichoic acid (n=24), linked, unsubstituted + 0.00180606 Stearoyllipoteichoic acid (n=24), linked, glucose substituted + 0.00180606 Isoheptadecanoyllipoteichoic acid (n=24), linked, glucose substituted + 0.00180606 Anteisoheptadecanoyllipoteichoic acid (n=24), linked, glucose substituted + 0.00180606 Stearoyllipoteichoic acid (n=24), linked, N-acetyl-D-glucosamine + 0.00180606 Isoheptadecanoyllipoteichoic acid (n=24), linked, N-acetyl-D-glucosamine + 0.00180606 Anteisoheptadecanoyllipoteichoic acid (n=24), linked, N-acetyl-D-glucosamine + 0.00180606 Stearoyllipoteichoic acid (n=24), linked, D-alanine substituted + 0.00180606 Isoheptadecanoyllipoteichoic acid (n=24), linked, D-alanine substituted + 0.00180606 Anteisoheptadecanoyllipoteichoic acid (n=24), linked, D-alanine substituted + 0.00858713 Stearoylcardiolipin (B. subtilis) + 0.00858713 Isoheptadecanoylcardiolipin (B. subtilis) + 0.00858713 Anteisoheptadecanoylcardiolipin (B. subtilis) + Protein biosynthesis + DNA replication + RNA transcription => 45.354 H2O + 41.257 ADP + 41.2491 Phosphate + 0.184901 PPi + 0.00793966 Dimethylbenzimidazole + 0.00793966 Cobinamide + Biomass + 0.00793966 apo-ACP + 0.00722423 Peptidoglycan polymer (n-1 subunits)